One subsystem of Gut microbiome atlas model msp_0074, a genome-scale metabolic model of Roseburia sp. CAG:100 / Lachnospiraceae bacterium CIM:MAG 54 (metagenomic species pangenome msp_0074): 4 reactions.
The model file names no subsystems; reactions are grouped by the subsystem or pathway that their identifiers have in BiGG, VMH, KEGG or MetaCyc, so a group may be only a fragment of its pathway.

reaction | equation | compartment | EC | gene rule | PMID
3'-Phospho-5'-adenylyl sulfate 3'(2')-phosphohydrolase | H2O + 3-phosphoadenylylsulfate → Phosphate + H+ + APS | cytosol | 3.1.3.7 | - | -
AMP,sulfite:(FAD) oxidoreductase | APS + FADH2 → FAD + AMP + Sulfite | cytosol | 1.8.99.2 | - | -
Sulfur:oxygen oxidoreductase | H2O + O2 + S → H+ + Sulfite | cytosol | 1.13.11.18 | - | -
adenosine 3',5'-bisphosphate,sulfite:oxidized-thioredoxin oxidoreductase | 3-phosphoadenylylsulfate + trdrd → Adenosine 3-5-bisphosphate + Sulfite + trdox | cytosol | 1.8.4.8 | - | -

Subsystem: Sulfur metabolism